One subsystem of ecModel (SysBioChalmers/EnzymeConstrained_humanModels), a genome-scale metabolic model of Homo sapiens: 244 reactions and 3 genes (part 2 of 2).

121. (arm)
   cholesterol + linolenoyl-CoA => pmet_HMR_3661  (endoplasmic reticulum)
   Genes: SOAT1 or SOAT2

122. (No1)
   2.69e-08 prot_P35610 [extracellular] + pmet_HMR_3661 [endoplasmic reticulum] => cholesterol-ester-linolen [endoplasmic reticulum] + CoA [endoplasmic reticulum]
   Genes: SOAT1

123. (No1)
   cholesterol-ester-linolen [endoplasmic reticulum] + H2O [endoplasmic reticulum] + 6.7022e-07 prot_P38571 [extracellular] => cholesterol [endoplasmic reticulum] + H+ [endoplasmic reticulum] + linolenate [endoplasmic reticulum]
   Genes: LIPA

124. (arm)
   (6Z,9Z,12Z,15Z)-octadecatetraenoyl-CoA + cholesterol => pmet_HMR_3662  (endoplasmic reticulum)
   Genes: SOAT1 or SOAT2

125. (No1)
   2.69e-08 prot_P35610 [extracellular] + pmet_HMR_3662 [endoplasmic reticulum] => cholesterol-ester-6,9,12,15-octa [endoplasmic reticulum] + CoA [endoplasmic reticulum]
   Genes: SOAT1

126. (No1)
   cholesterol-ester-6,9,12,15-octa [endoplasmic reticulum] + H2O [endoplasmic reticulum] + 6.7022e-07 prot_P38571 [extracellular] => cholesterol [endoplasmic reticulum] + H+ [endoplasmic reticulum] + stearidonic acid [endoplasmic reticulum]
   Genes: LIPA

127. (arm)
   (8Z,11Z,14Z,17Z)-eicosatetraenoyl-CoA + cholesterol => pmet_HMR_3663  (endoplasmic reticulum)
   Genes: SOAT1 or SOAT2

128. (No1)
   2.69e-08 prot_P35610 [extracellular] + pmet_HMR_3663 [endoplasmic reticulum] => cholesterol-ester-8,11,14,17-eico [endoplasmic reticulum] + CoA [endoplasmic reticulum]
   Genes: SOAT1

129. (No1)
   cholesterol-ester-8,11,14,17-eico [endoplasmic reticulum] + H2O [endoplasmic reticulum] + 6.7022e-07 prot_P38571 [extracellular] => cholesterol [endoplasmic reticulum] + H+ [endoplasmic reticulum] + omega-3-arachidonic acid [endoplasmic reticulum]
   Genes: LIPA

130. (arm)
   (5Z,8Z,11Z,14Z,17Z)-eicosapentaenoyl-CoA + cholesterol => pmet_HMR_3664  (endoplasmic reticulum)
   Genes: SOAT1 or SOAT2

131. (No1)
   2.69e-08 prot_P35610 [extracellular] + pmet_HMR_3664 [endoplasmic reticulum] => cholesterol-ester-5,8,11,14,17-eico [endoplasmic reticulum] + CoA [endoplasmic reticulum]
   Genes: SOAT1

132. (No1)
   cholesterol-ester-5,8,11,14,17-eico [endoplasmic reticulum] + H2O [endoplasmic reticulum] + 6.7022e-07 prot_P38571 [extracellular] => cholesterol [endoplasmic reticulum] + EPA [endoplasmic reticulum] + H+ [endoplasmic reticulum]
   Genes: LIPA

133. (arm)
   (7Z,10Z,13Z,16Z,19Z)-docosapentaenoyl-CoA + cholesterol => pmet_HMR_3665  (endoplasmic reticulum)
   Genes: SOAT1 or SOAT2

134. (No1)
   2.69e-08 prot_P35610 [extracellular] + pmet_HMR_3665 [endoplasmic reticulum] => cholesterol-ester-7,10,13,16,19-docosa [endoplasmic reticulum] + CoA [endoplasmic reticulum]
   Genes: SOAT1

135. (No1)
   cholesterol-ester-7,10,13,16,19-docosa [endoplasmic reticulum] + H2O [endoplasmic reticulum] + 6.7022e-07 prot_P38571 [extracellular] => cholesterol [endoplasmic reticulum] + DPA [endoplasmic reticulum] + H+ [endoplasmic reticulum]
   Genes: LIPA

136. (arm)
   (9Z,12Z,15Z,18Z,21Z)-tetracosapentaenoyl-CoA + cholesterol => pmet_HMR_3666  (endoplasmic reticulum)
   Genes: SOAT1 or SOAT2

137. (No1)
   2.69e-08 prot_P35610 [extracellular] + pmet_HMR_3666 [endoplasmic reticulum] => cholesterol-ester-9,12,15,18,21-tetra [endoplasmic reticulum] + CoA [endoplasmic reticulum]
   Genes: SOAT1

138. (No1)
   cholesterol-ester-9,12,15,18,21-tetra [endoplasmic reticulum] + H2O [endoplasmic reticulum] + 6.7022e-07 prot_P38571 [extracellular] => (9Z,12Z,15Z,18Z,21Z)-TPA [endoplasmic reticulum] + cholesterol [endoplasmic reticulum] + H+ [endoplasmic reticulum]
   Genes: LIPA

139. (arm)
   (6Z,9Z,12Z,15Z,18Z,21Z)-tetracosahexaenoyl-CoA + cholesterol => pmet_HMR_3667  (endoplasmic reticulum)
   Genes: SOAT1 or SOAT2

140. (No1)
   2.69e-08 prot_P35610 [extracellular] + pmet_HMR_3667 [endoplasmic reticulum] => cholesterol-ester-6,9,12,15,18,21-tetra [endoplasmic reticulum] + CoA [endoplasmic reticulum]
   Genes: SOAT1

141. (No1)
   cholesterol-ester-6,9,12,15,18,21-tetra [endoplasmic reticulum] + H2O [endoplasmic reticulum] + 6.7022e-07 prot_P38571 [extracellular] => (6Z,9Z,12Z,15Z,18Z,21Z)-THA [endoplasmic reticulum] + cholesterol [endoplasmic reticulum] + H+ [endoplasmic reticulum]
   Genes: LIPA

142. (arm)
   (4Z,7Z,10Z,13Z,16Z,19Z)-docosahexaenoyl-CoA + cholesterol => pmet_HMR_3668  (endoplasmic reticulum)
   Genes: SOAT1 or SOAT2

143. (No1)
   2.69e-08 prot_P35610 [extracellular] + pmet_HMR_3668 [endoplasmic reticulum] => cholesterol-ester-4,7,10,13,16,19-doco [endoplasmic reticulum] + CoA [endoplasmic reticulum]
   Genes: SOAT1

144. (No1)
   cholesterol-ester-4,7,10,13,16,19-doco [endoplasmic reticulum] + H2O [endoplasmic reticulum] + 6.7022e-07 prot_P38571 [extracellular] => cholesterol [endoplasmic reticulum] + DHA [endoplasmic reticulum] + H+ [endoplasmic reticulum]
   Genes: LIPA

145. (arm)
   (11Z,14Z,17Z)-eicosatrienoyl-CoA + cholesterol => pmet_HMR_3669  (endoplasmic reticulum)
   Genes: SOAT1 or SOAT2

146. (No1)
   2.69e-08 prot_P35610 [extracellular] + pmet_HMR_3669 [endoplasmic reticulum] => cholesterol-ester-11,14,17-eico [endoplasmic reticulum] + CoA [endoplasmic reticulum]
   Genes: SOAT1

147. (No1)
   cholesterol-ester-11,14,17-eico [endoplasmic reticulum] + H2O [endoplasmic reticulum] + 6.7022e-07 prot_P38571 [extracellular] => (11Z,14Z,17Z)-eicosatrienoic acid [endoplasmic reticulum] + cholesterol [endoplasmic reticulum] + H+ [endoplasmic reticulum]
   Genes: LIPA

148. (arm)
   13,16,19-docosatrienoyl-CoA + cholesterol => pmet_HMR_3670  (endoplasmic reticulum)
   Genes: SOAT1 or SOAT2

149. (No1)
   2.69e-08 prot_P35610 [extracellular] + pmet_HMR_3670 [endoplasmic reticulum] => cholesterol-ester-13,16,19-doco [endoplasmic reticulum] + CoA [endoplasmic reticulum]
   Genes: SOAT1

150. (No1)
   cholesterol-ester-13,16,19-doco [endoplasmic reticulum] + H2O [endoplasmic reticulum] + 6.7022e-07 prot_P38571 [extracellular] => 13,16,19-docosatrienoic acid [endoplasmic reticulum] + cholesterol [endoplasmic reticulum] + H+ [endoplasmic reticulum]
   Genes: LIPA

151. (arm)
   10,13,16,19-docosatetraenoyl-CoA + cholesterol => pmet_HMR_3671  (endoplasmic reticulum)
   Genes: SOAT1 or SOAT2

152. (No1)
   2.69e-08 prot_P35610 [extracellular] + pmet_HMR_3671 [endoplasmic reticulum] => cholesterol-ester-10,13,16,19-docosa [endoplasmic reticulum] + CoA [endoplasmic reticulum]
   Genes: SOAT1

153. (No2)
   2.69e-08 prot_O75908 [extracellular] + pmet_HMR_3671 [endoplasmic reticulum] => cholesterol-ester-10,13,16,19-docosa [endoplasmic reticulum] + CoA [endoplasmic reticulum]
   Genes: SOAT2

154. (arm)
   12,15,18,21-tetracosatetraenoyl-CoA + cholesterol => pmet_HMR_3672  (endoplasmic reticulum)
   Genes: SOAT1 or SOAT2

155. (No1)
   2.69e-08 prot_P35610 [extracellular] + pmet_HMR_3672 [endoplasmic reticulum] => cholesterol-ester-12,15,18,21-tetracosa [endoplasmic reticulum] + CoA [endoplasmic reticulum]
   Genes: SOAT1

156. (No2)
   2.69e-08 prot_O75908 [extracellular] + pmet_HMR_3672 [endoplasmic reticulum] => cholesterol-ester-12,15,18,21-tetracosa [endoplasmic reticulum] + CoA [endoplasmic reticulum]
   Genes: SOAT2

157. (arm)
   cholesterol + linoleoyl-CoA => pmet_HMR_3673  (endoplasmic reticulum)
   Genes: SOAT1 or SOAT2

158. (No1)
   2.69e-08 prot_P35610 [extracellular] + pmet_HMR_3673 [endoplasmic reticulum] => cholesterol-ester-lin [endoplasmic reticulum] + CoA [endoplasmic reticulum]
   Genes: SOAT1

159. (No1)
   cholesterol-ester-lin [endoplasmic reticulum] + H2O [endoplasmic reticulum] + 6.7022e-07 prot_P38571 [extracellular] => cholesterol [endoplasmic reticulum] + H+ [endoplasmic reticulum] + linoleate [endoplasmic reticulum]
   Genes: LIPA

160. (arm)
   cholesterol + gamma-linolenoyl-CoA => pmet_HMR_3674  (endoplasmic reticulum)
   Genes: SOAT1 or SOAT2

161. (No1)
   2.69e-08 prot_P35610 [extracellular] + pmet_HMR_3674 [endoplasmic reticulum] => cholesterol-ester-gamma-lin [endoplasmic reticulum] + CoA [endoplasmic reticulum]
   Genes: SOAT1

162. (No1)
   cholesterol-ester-gamma-lin [endoplasmic reticulum] + H2O [endoplasmic reticulum] + 6.7022e-07 prot_P38571 [extracellular] => cholesterol [endoplasmic reticulum] + gamma-linolenate [endoplasmic reticulum] + H+ [endoplasmic reticulum]
   Genes: LIPA

163. (arm)
   cholesterol + dihomo-gamma-linolenoyl-CoA => pmet_HMR_3675  (endoplasmic reticulum)
   Genes: SOAT1 or SOAT2

164. (No1)
   2.69e-08 prot_P35610 [extracellular] + pmet_HMR_3675 [endoplasmic reticulum] => cholesterol-ester-dihomo-gamma [endoplasmic reticulum] + CoA [endoplasmic reticulum]
   Genes: SOAT1

165. (No1)
   cholesterol-ester-dihomo-gamma [endoplasmic reticulum] + H2O [endoplasmic reticulum] + 6.7022e-07 prot_P38571 [extracellular] => cholesterol [endoplasmic reticulum] + dihomo-gamma-linolenate [endoplasmic reticulum] + H+ [endoplasmic reticulum]
   Genes: LIPA

166. (arm)
   arachidonyl-CoA + cholesterol => pmet_HMR_3676  (endoplasmic reticulum)
   Genes: SOAT1 or SOAT2

167. (No1)
   2.69e-08 prot_P35610 [extracellular] + pmet_HMR_3676 [endoplasmic reticulum] => cholesterol-ester-arach [endoplasmic reticulum] + CoA [endoplasmic reticulum]
   Genes: SOAT1

168. (No1)
   cholesterol-ester-arach [endoplasmic reticulum] + H2O [endoplasmic reticulum] + 6.7022e-07 prot_P38571 [extracellular] => arachidonate [endoplasmic reticulum] + cholesterol [endoplasmic reticulum] + H+ [endoplasmic reticulum]
   Genes: LIPA

169. (arm)
   (7Z,10Z,13Z,16Z)-docosatetraenoyl-CoA + cholesterol => pmet_HMR_3677  (endoplasmic reticulum)
   Genes: SOAT1 or SOAT2

170. (No1)
   2.69e-08 prot_P35610 [extracellular] + pmet_HMR_3677 [endoplasmic reticulum] => cholesterol-ester-7,10,13,16-docosa [endoplasmic reticulum] + CoA [endoplasmic reticulum]
   Genes: SOAT1

171. (No1)
   cholesterol-ester-7,10,13,16-docosa [endoplasmic reticulum] + H2O [endoplasmic reticulum] + 6.7022e-07 prot_P38571 [extracellular] => adrenic acid [endoplasmic reticulum] + cholesterol [endoplasmic reticulum] + H+ [endoplasmic reticulum]
   Genes: LIPA

172. (arm)
   (9Z,12Z,15Z,18Z)-tetracosatetraenoyl-CoA + cholesterol => pmet_HMR_3678  (endoplasmic reticulum)
   Genes: SOAT1 or SOAT2

173. (No1)
   2.69e-08 prot_P35610 [extracellular] + pmet_HMR_3678 [endoplasmic reticulum] => cholesterol-ester-9,12,15,18-tetraco [endoplasmic reticulum] + CoA [endoplasmic reticulum]
   Genes: SOAT1

174. (No1)
   cholesterol-ester-9,12,15,18-tetraco [endoplasmic reticulum] + H2O [endoplasmic reticulum] + 6.7022e-07 prot_P38571 [extracellular] => (9Z,12Z,15Z,18Z)-TTA [endoplasmic reticulum] + cholesterol [endoplasmic reticulum] + H+ [endoplasmic reticulum]
   Genes: LIPA

175. (arm)
   (6Z,9Z,12Z,15Z,18Z)-tetracosapentaenoyl-CoA + cholesterol => pmet_HMR_3679  (endoplasmic reticulum)
   Genes: SOAT1 or SOAT2

176. (No1)
   2.69e-08 prot_P35610 [extracellular] + pmet_HMR_3679 [endoplasmic reticulum] => cholesterol-ester-6,9,12,15,18-tetraco [endoplasmic reticulum] + CoA [endoplasmic reticulum]
   Genes: SOAT1

177. (No1)
   cholesterol-ester-6,9,12,15,18-tetraco [endoplasmic reticulum] + H2O [endoplasmic reticulum] + 6.7022e-07 prot_P38571 [extracellular] => (6Z,9Z,12Z,15Z,18Z)-TPA [endoplasmic reticulum] + cholesterol [endoplasmic reticulum] + H+ [endoplasmic reticulum]
   Genes: LIPA

178. (arm)
   (4Z,7Z,10Z,13Z,16Z)-docosapentaenoyl-CoA + cholesterol => pmet_HMR_3680  (endoplasmic reticulum)
   Genes: SOAT1 or SOAT2

179. (No1)
   2.69e-08 prot_P35610 [extracellular] + pmet_HMR_3680 [endoplasmic reticulum] => cholesterol-ester-4,7,10,13,16-docosa [endoplasmic reticulum] + CoA [endoplasmic reticulum]
   Genes: SOAT1

180. (No1)
   cholesterol-ester-4,7,10,13,16-docosa [endoplasmic reticulum] + H2O [endoplasmic reticulum] + 6.7022e-07 prot_P38571 [extracellular] => (4Z,7Z,10Z,13Z,16Z)-DPA [endoplasmic reticulum] + cholesterol [endoplasmic reticulum] + H+ [endoplasmic reticulum]
   Genes: LIPA

181. (arm)
   (11Z,14Z)-eicosadienoyl-CoA + cholesterol => pmet_HMR_3681  (endoplasmic reticulum)
   Genes: SOAT1 or SOAT2

182. (No1)
   2.69e-08 prot_P35610 [extracellular] + pmet_HMR_3681 [endoplasmic reticulum] => cholesterol-ester-11,14-eicosa [endoplasmic reticulum] + CoA [endoplasmic reticulum]
   Genes: SOAT1

183. (No1)
   cholesterol-ester-11,14-eicosa [endoplasmic reticulum] + H2O [endoplasmic reticulum] + 6.7022e-07 prot_P38571 [extracellular] => (11Z,14Z)-eicosadienoic acid [endoplasmic reticulum] + cholesterol [endoplasmic reticulum] + H+ [endoplasmic reticulum]
   Genes: LIPA

184. (arm)
   (13Z,16Z)-docosadienoyl-CoA + cholesterol => pmet_HMR_3682  (endoplasmic reticulum)
   Genes: SOAT1 or SOAT2

185. (No1)
   2.69e-08 prot_P35610 [extracellular] + pmet_HMR_3682 [endoplasmic reticulum] => cholesterol-ester-13,16-docosa [endoplasmic reticulum] + CoA [endoplasmic reticulum]
   Genes: SOAT1

186. (No1)
   cholesterol-ester-13,16-docosa [endoplasmic reticulum] + H2O [endoplasmic reticulum] + 6.7022e-07 prot_P38571 [extracellular] => (13Z,16Z)-docosadienoic acid [endoplasmic reticulum] + cholesterol [endoplasmic reticulum] + H+ [endoplasmic reticulum]
   Genes: LIPA

187. (arm)
   10,13,16-docosatrienoyl-CoA + cholesterol => pmet_HMR_3683  (endoplasmic reticulum)
   Genes: SOAT1 or SOAT2

188. (No1)
   2.69e-08 prot_P35610 [extracellular] + pmet_HMR_3683 [endoplasmic reticulum] => cholesterol-ester-10,13,16-docosa [endoplasmic reticulum] + CoA [endoplasmic reticulum]
   Genes: SOAT1

189. (No2)
   2.69e-08 prot_O75908 [extracellular] + pmet_HMR_3683 [endoplasmic reticulum] => cholesterol-ester-10,13,16-docosa [endoplasmic reticulum] + CoA [endoplasmic reticulum]
   Genes: SOAT2

190. (No2)
   2.69e-08 prot_O75908 [extracellular] + pmet_HMR_3682 [endoplasmic reticulum] => cholesterol-ester-13,16-docosa [endoplasmic reticulum] + CoA [endoplasmic reticulum]
   Genes: SOAT2

191. (No2)
   2.69e-08 prot_O75908 [extracellular] + pmet_HMR_3681 [endoplasmic reticulum] => cholesterol-ester-11,14-eicosa [endoplasmic reticulum] + CoA [endoplasmic reticulum]
   Genes: SOAT2

192. (No2)
   2.69e-08 prot_O75908 [extracellular] + pmet_HMR_3680 [endoplasmic reticulum] => cholesterol-ester-4,7,10,13,16-docosa [endoplasmic reticulum] + CoA [endoplasmic reticulum]
   Genes: SOAT2

193. (No2)
   2.69e-08 prot_O75908 [extracellular] + pmet_HMR_3679 [endoplasmic reticulum] => cholesterol-ester-6,9,12,15,18-tetraco [endoplasmic reticulum] + CoA [endoplasmic reticulum]
   Genes: SOAT2

194. (No2)
   2.69e-08 prot_O75908 [extracellular] + pmet_HMR_3678 [endoplasmic reticulum] => cholesterol-ester-9,12,15,18-tetraco [endoplasmic reticulum] + CoA [endoplasmic reticulum]
   Genes: SOAT2

195. (No2)
   2.69e-08 prot_O75908 [extracellular] + pmet_HMR_3677 [endoplasmic reticulum] => cholesterol-ester-7,10,13,16-docosa [endoplasmic reticulum] + CoA [endoplasmic reticulum]
   Genes: SOAT2

196. (No2)
   2.69e-08 prot_O75908 [extracellular] + pmet_HMR_3676 [endoplasmic reticulum] => cholesterol-ester-arach [endoplasmic reticulum] + CoA [endoplasmic reticulum]
   Genes: SOAT2

197. (No2)
   2.69e-08 prot_O75908 [extracellular] + pmet_HMR_3675 [endoplasmic reticulum] => cholesterol-ester-dihomo-gamma [endoplasmic reticulum] + CoA [endoplasmic reticulum]
   Genes: SOAT2

198. (No2)
   2.69e-08 prot_O75908 [extracellular] + pmet_HMR_3674 [endoplasmic reticulum] => cholesterol-ester-gamma-lin [endoplasmic reticulum] + CoA [endoplasmic reticulum]
   Genes: SOAT2

199. (No2)
   2.69e-08 prot_O75908 [extracellular] + pmet_HMR_3673 [endoplasmic reticulum] => cholesterol-ester-lin [endoplasmic reticulum] + CoA [endoplasmic reticulum]
   Genes: SOAT2

200. (No2)
   2.69e-08 prot_O75908 [extracellular] + pmet_HMR_3670 [endoplasmic reticulum] => cholesterol-ester-13,16,19-doco [endoplasmic reticulum] + CoA [endoplasmic reticulum]
   Genes: SOAT2

201. (No2)
   2.69e-08 prot_O75908 [extracellular] + pmet_HMR_3669 [endoplasmic reticulum] => cholesterol-ester-11,14,17-eico [endoplasmic reticulum] + CoA [endoplasmic reticulum]
   Genes: SOAT2

202. (No2)
   2.69e-08 prot_O75908 [extracellular] + pmet_HMR_3668 [endoplasmic reticulum] => cholesterol-ester-4,7,10,13,16,19-doco [endoplasmic reticulum] + CoA [endoplasmic reticulum]
   Genes: SOAT2

203. (No2)
   2.69e-08 prot_O75908 [extracellular] + pmet_HMR_3667 [endoplasmic reticulum] => cholesterol-ester-6,9,12,15,18,21-tetra [endoplasmic reticulum] + CoA [endoplasmic reticulum]
   Genes: SOAT2

204. (No2)
   2.69e-08 prot_O75908 [extracellular] + pmet_HMR_3666 [endoplasmic reticulum] => cholesterol-ester-9,12,15,18,21-tetra [endoplasmic reticulum] + CoA [endoplasmic reticulum]
   Genes: SOAT2

205. (No2)
   2.69e-08 prot_O75908 [extracellular] + pmet_HMR_3665 [endoplasmic reticulum] => cholesterol-ester-7,10,13,16,19-docosa [endoplasmic reticulum] + CoA [endoplasmic reticulum]
   Genes: SOAT2

206. (No2)
   2.69e-08 prot_O75908 [extracellular] + pmet_HMR_3664 [endoplasmic reticulum] => cholesterol-ester-5,8,11,14,17-eico [endoplasmic reticulum] + CoA [endoplasmic reticulum]
   Genes: SOAT2

207. (No2)
   2.69e-08 prot_O75908 [extracellular] + pmet_HMR_3663 [endoplasmic reticulum] => cholesterol-ester-8,11,14,17-eico [endoplasmic reticulum] + CoA [endoplasmic reticulum]
   Genes: SOAT2

208. (No2)
   2.69e-08 prot_O75908 [extracellular] + pmet_HMR_3662 [endoplasmic reticulum] => cholesterol-ester-6,9,12,15-octa [endoplasmic reticulum] + CoA [endoplasmic reticulum]
   Genes: SOAT2

209. (No2)
   2.69e-08 prot_O75908 [extracellular] + pmet_HMR_3661 [endoplasmic reticulum] => cholesterol-ester-linolen [endoplasmic reticulum] + CoA [endoplasmic reticulum]
   Genes: SOAT2

210. (No2)
   2.69e-08 prot_O75908 [extracellular] + pmet_HMR_3660 [endoplasmic reticulum] => cholesterol-ester-hexecose [endoplasmic reticulum] + CoA [endoplasmic reticulum]
   Genes: SOAT2

211. (No2)
   2.69e-08 prot_O75908 [extracellular] + pmet_HMR_3659 [endoplasmic reticulum] => cholesterol-ester-hexacosa [endoplasmic reticulum] + CoA [endoplasmic reticulum]
   Genes: SOAT2

212. (No2)
   2.69e-08 prot_O75908 [extracellular] + pmet_HMR_3658 [endoplasmic reticulum] => cholesterol-ester-15-tetra [endoplasmic reticulum] + CoA [endoplasmic reticulum]
   Genes: SOAT2

213. (No2)
   2.69e-08 prot_O75908 [extracellular] + pmet_HMR_3657 [endoplasmic reticulum] => cholesterol-ester-tetraco [endoplasmic reticulum] + CoA [endoplasmic reticulum]
   Genes: SOAT2

214. (No2)
   2.69e-08 prot_O75908 [extracellular] + pmet_HMR_3656 [endoplasmic reticulum] => cholesterol-ester-trico [endoplasmic reticulum] + CoA [endoplasmic reticulum]
   Genes: SOAT2

215. (No2)
   2.69e-08 prot_O75908 [extracellular] + pmet_HMR_3655 [endoplasmic reticulum] => cholesterol-ester-11-docose [endoplasmic reticulum] + CoA [endoplasmic reticulum]
   Genes: SOAT2

216. (No2)
   2.69e-08 prot_O75908 [extracellular] + pmet_HMR_3654 [endoplasmic reticulum] => cholesterol-ester-13-docose [endoplasmic reticulum] + CoA [endoplasmic reticulum]
   Genes: SOAT2

217. (No2)
   2.69e-08 prot_O75908 [extracellular] + pmet_HMR_3653 [endoplasmic reticulum] => cholesterol-ester-docosa [endoplasmic reticulum] + CoA [endoplasmic reticulum]
   Genes: SOAT2

218. (No2)
   2.69e-08 prot_O75908 [extracellular] + pmet_HMR_3652 [endoplasmic reticulum] => cholesterol-ester-heneico [endoplasmic reticulum] + CoA [endoplasmic reticulum]
   Genes: SOAT2

219. (No2)
   2.69e-08 prot_O75908 [extracellular] + pmet_HMR_3651 [endoplasmic reticulum] => cholesterol-ester-5,8,11-eico [endoplasmic reticulum] + CoA [endoplasmic reticulum]
   Genes: SOAT2

220. (No2)
   2.69e-08 prot_O75908 [extracellular] + pmet_HMR_3650 [endoplasmic reticulum] => cholesterol-ester-8,11-eico [endoplasmic reticulum] + CoA [endoplasmic reticulum]
   Genes: SOAT2

221. (No2)
   2.69e-08 prot_O75908 [extracellular] + pmet_HMR_3649 [endoplasmic reticulum] => cholesterol-ester-9-eicose [endoplasmic reticulum] + CoA [endoplasmic reticulum]
   Genes: SOAT2

222. (No2)
   2.69e-08 prot_O75908 [extracellular] + pmet_HMR_3648 [endoplasmic reticulum] => cholesterol-ester-11-eico [endoplasmic reticulum] + CoA [endoplasmic reticulum]
   Genes: SOAT2

223. (No2)
   2.69e-08 prot_O75908 [extracellular] + pmet_HMR_3647 [endoplasmic reticulum] => cholesterol-ester-13-eicose [endoplasmic reticulum] + CoA [endoplasmic reticulum]
   Genes: SOAT2

224. (No2)
   2.69e-08 prot_O75908 [extracellular] + pmet_HMR_3646 [endoplasmic reticulum] => cholesterol-ester-eico [endoplasmic reticulum] + CoA [endoplasmic reticulum]
   Genes: SOAT2

225. (No2)
   2.69e-08 prot_O75908 [extracellular] + pmet_HMR_3645 [endoplasmic reticulum] => cholesterol-ester-nanode [endoplasmic reticulum] + CoA [endoplasmic reticulum]
   Genes: SOAT2

226. (No2)
   2.69e-08 prot_O75908 [extracellular] + pmet_HMR_3644 [endoplasmic reticulum] => cholesterol-ester-6,9-octa [endoplasmic reticulum] + CoA [endoplasmic reticulum]
   Genes: SOAT2

227. (No2)
   2.69e-08 prot_O75908 [extracellular] + pmet_HMR_3642 [endoplasmic reticulum] => cholesterol-ester-9-octa [endoplasmic reticulum] + CoA [endoplasmic reticulum]
   Genes: SOAT2

228. (No2)
   2.69e-08 prot_O75908 [extracellular] + pmet_HMR_3641 [endoplasmic reticulum] => cholesterol-ester-ol [endoplasmic reticulum] + CoA [endoplasmic reticulum]
   Genes: SOAT2

229. (No2)
   2.69e-08 prot_O75908 [extracellular] + pmet_HMR_3640 [endoplasmic reticulum] => cholesterol-ester-cis-vac [endoplasmic reticulum] + CoA [endoplasmic reticulum]
   Genes: SOAT2

230. (No2)
   2.69e-08 prot_O75908 [extracellular] + pmet_HMR_3639 [endoplasmic reticulum] => cholesterol-ester-13-octade [endoplasmic reticulum] + CoA [endoplasmic reticulum]
   Genes: SOAT2

231. (No2)
   2.69e-08 prot_O75908 [extracellular] + pmet_HMR_3638 [endoplasmic reticulum] => cholesterol-ester-stea [endoplasmic reticulum] + CoA [endoplasmic reticulum]
   Genes: SOAT2

232. (No2)
   2.69e-08 prot_O75908 [extracellular] + pmet_HMR_3637 [endoplasmic reticulum] => cholesterol-ester-9-heptade [endoplasmic reticulum] + CoA [endoplasmic reticulum]
   Genes: SOAT2

233. (No2)
   2.69e-08 prot_O75908 [extracellular] + pmet_HMR_3636 [endoplasmic reticulum] => cholesterol-ester-10-hepta [endoplasmic reticulum] + CoA [endoplasmic reticulum]
   Genes: SOAT2

234. (No2)
   2.69e-08 prot_O75908 [extracellular] + pmet_HMR_3635 [endoplasmic reticulum] => cholesterol-ester-hepta [endoplasmic reticulum] + CoA [endoplasmic reticulum]
   Genes: SOAT2

235. (No2)
   2.69e-08 prot_O75908 [extracellular] + pmet_HMR_3634 [endoplasmic reticulum] => cholesterol-ester-palmn [endoplasmic reticulum] + CoA [endoplasmic reticulum]
   Genes: SOAT2

236. (No2)
   2.69e-08 prot_O75908 [extracellular] + pmet_HMR_3633 [endoplasmic reticulum] => cholesterol-ester-7-hexa [endoplasmic reticulum] + CoA [endoplasmic reticulum]
   Genes: SOAT2

237. (No2)
   2.69e-08 prot_O75908 [extracellular] + pmet_HMR_3632 [endoplasmic reticulum] => cholesterol-ester-palm [endoplasmic reticulum] + CoA [endoplasmic reticulum]
   Genes: SOAT2

238. (No2)
   2.69e-08 prot_O75908 [extracellular] + pmet_HMR_3631 [endoplasmic reticulum] => cholesterol-ester-penta [endoplasmic reticulum] + CoA [endoplasmic reticulum]
   Genes: SOAT2

239. (No2)
   2.69e-08 prot_O75908 [extracellular] + pmet_HMR_3630 [endoplasmic reticulum] => cholesterol-ester-5-tetra [endoplasmic reticulum] + CoA [endoplasmic reticulum]
   Genes: SOAT2

240. (No2)
   2.69e-08 prot_O75908 [extracellular] + pmet_HMR_3629 [endoplasmic reticulum] => cholesterol-ester-7-tetrade [endoplasmic reticulum] + CoA [endoplasmic reticulum]
   Genes: SOAT2

241. (No2)
   2.69e-08 prot_O75908 [extracellular] + pmet_HMR_3628 [endoplasmic reticulum] => cholesterol-ester-9-tetrade [endoplasmic reticulum] + CoA [endoplasmic reticulum]
   Genes: SOAT2

242. (No2)
   2.69e-08 prot_O75908 [extracellular] + pmet_HMR_3627 [endoplasmic reticulum] => cholesterol-ester-myrist [endoplasmic reticulum] + CoA [endoplasmic reticulum]
   Genes: SOAT2

243. (No2)
   2.69e-08 prot_O75908 [extracellular] + pmet_HMR_3626 [endoplasmic reticulum] => cholesterol-ester-tridec [endoplasmic reticulum] + CoA [endoplasmic reticulum]
   Genes: SOAT2

244. (No2)
   pmet_HMR_3625 [endoplasmic reticulum] + 2.69e-08 prot_O75908 [extracellular] => cholesterol-ester-laur [endoplasmic reticulum] + CoA [endoplasmic reticulum]
   Genes: SOAT2

Subsystem: Formation and hydrolysis of cholesterol esters